A KEGG organism pathway
Organism: Verminephrobacter eiseniae (Prokaryotes > Bacteria > Betaproteobacteria > Verminephrobacter) (part 8 of 9)
Derived from the reference map by orthology, which does not show that the pathway is active here.

[Further reactions]
2,3-Dihydroxytoluene <=> 2-Hydroxy-6-keto-2,4-heptadienoate. 2,3-Dihydroxytoluene + Oxygen <=> 2-Hydroxy-6-keto-2,4-heptadienoate (R04089, EC 1.13.11.2). Catalysed by catechol 2,3-dioxygenase: Veis_2789.
Formate <=> CO2. Formate + NAD+ <=> H+ + CO2 + NADH (R00519, EC 1.17.1.9). Catalysed by formate dehydrogenase: Veis_4915; formate dehydrogenase major subunit: Veis_2383; formate dehydrogenase iron-sulfur subunit: Veis_2384; formate dehydrogenase subunit delta: Veis_2381; formate dehydrogenase subunit gamma: Veis_2385.
4-Guanidinobutanamide <=> 4-Guanidinobutanoate. 4-Guanidinobutanamide + H2O <=> 4-Guanidinobutanoate + Ammonia (R03180, EC 3.5.1.4). Catalysed by amidase: Veis_0311, Veis_0353, Veis_2464, Veis_4905.
4-Guanidinobutanoate <=> 4-Aminobutanoate. 4-Guanidinobutanoate + H2O <=> 4-Aminobutanoate + Urea (R01990, EC 3.5.3.7). Catalysed by guanidinobutyrase: Veis_0334.
L-Arginine <=> Octopine. Octopine + H2O + Acceptor <=> L-Arginine + Pyruvate + Reduced acceptor (R12707). Catalysed by octopine oxidase subunit A: Veis_0206; octopine oxidase subunit B: Veis_0204.
Indole <=> L-Tryptophan. L-Serine + Indole <=> L-Tryptophan + H2O (R00674, EC 4.2.1.20). Catalysed by tryptophan synthase alpha chain: Veis_4867; tryptophan synthase beta chain: Veis_4868; tryptophan synthase beta chain: Veis_1286.
Pyridoxal phosphate <=> Pyridoxamine phosphate. Pyridoxamine phosphate + H2O + Oxygen <=> Pyridoxal phosphate + Ammonia + Hydrogen peroxide (R00277, EC 1.4.3.5). Catalysed by pyridoxamine 5'-phosphate oxidase: Veis_2564.
D-Gluconic acid <=> D-Glucono-1,5-lactone. D-Glucono-1,5-lactone + H2O <=> D-Gluconic acid (R01519, EC 3.1.1.17). Catalysed by gluconolactonase: Veis_1531, Veis_3148.
O-Phospho-L-serine <=> L-Cysteine. O-Phospho-L-serine + Hydrogen sulfide <=> L-Cysteine + Orthophosphate (R07274, EC 2.5.1.47). Catalysed by cysteine synthase: Veis_3266.
Tryptamine <=> Indole-3-acetaldehyde. Tryptamine + H2O + Oxygen <=> Indole-3-acetaldehyde + Ammonia + Hydrogen peroxide (R02173, EC 1.4.3.4). Catalysed by monoamine oxidase: Veis_0808.
dTTP <=> dTMP. dTTP + H2O <=> dTMP + Diphosphate (R11323, EC 3.6.1.-). Catalysed by nucleoside triphosphate pyrophosphatase: Veis_2623.
Thymidine <=> dTMP. dTMP + H2O <=> Thymidine + Orthophosphate (R01569, EC 3.1.3.5). Catalysed by 5'-nucleotidase: Veis_1630; 5'/3'-nucleotidase: Veis_0090.
Toluene <=> o-Cresol. Toluene + Oxygen + NADH + H+ <=> o-Cresol + NAD+ + H2O (R03560, EC 1.14.13.243). Catalysed by phenol/toluene 2-monooxygenase (NADH) P3/A3: Veis_2793; phenol/toluene 2-monooxygenase (NADH) P1/A1: Veis_2795; phenol/toluene 2-monooxygenase (NADH) P2/A2: Veis_2794; phenol/toluene 2-monooxygenase (NADH) P4/A4: Veis_2792; phenol/toluene 2-monooxygenase (NADH) P5/A5: Veis_2791; phenol/toluene 2-monooxygenase (NADH) P0/A0: Veis_2796.
o-Cresol <=> 2,3-Dihydroxytoluene. o-Cresol + Oxygen + NADH + H+ <=> 2,3-Dihydroxytoluene + NAD+ + H2O (R03608, EC 1.14.13.243). Catalysed by phenol/toluene 2-monooxygenase (NADH) P3/A3: Veis_2793; phenol/toluene 2-monooxygenase (NADH) P1/A1: Veis_2795; phenol/toluene 2-monooxygenase (NADH) P2/A2: Veis_2794; phenol/toluene 2-monooxygenase (NADH) P4/A4: Veis_2792; phenol/toluene 2-monooxygenase (NADH) P5/A5: Veis_2791; phenol/toluene 2-monooxygenase (NADH) P0/A0: Veis_2796.
Pimeloyl-CoA <=> 6-Carboxyhex-2-enoyl-CoA. Pimeloyl-CoA + NAD+ <=> 6-Carboxyhex-2-enoyl-CoA + NADH + H+ (R05311, EC 1.3.1.62). Catalysed by pimeloyl-CoA dehydrogenase small subunit: Veis_4957.
3-Hydroxypimeloyl-CoA <=> 3-Oxopimeloyl-CoA. 3-Hydroxypimeloyl-CoA + NAD+ <=> 3-Oxopimeloyl-CoA + NADH + H+ (R05305, EC 1.1.1.35). Catalysed by 3-hydroxyacyl-CoA dehydrogenase / enoyl-CoA hydratase / 3-hydroxybutyryl-CoA epimerase: Veis_4457; 3-hydroxyacyl-CoA dehydrogenase: Veis_1792, Veis_4959.
3-Oxopimeloyl-CoA <=> Glutaryl-CoA. 3-Oxopimeloyl-CoA + CoA <=> Glutaryl-CoA + Acetyl-CoA (R05586, EC 2.3.1.16). Catalysed by acetyl-CoA acyltransferase: Veis_1791, Veis_4193, Veis_4960.
Biotin <=> Biotinyl-5'-AMP. ATP + Biotin <=> Diphosphate + Biotinyl-5'-AMP (R01074, EC 6.3.4.15). Catalysed by BirA family transcriptional regulator, biotin operon repressor / biotin---[acetyl-CoA-carboxylase] ligase: Veis_3175.
Biotinyl-5'-AMP <=> Holo-[carboxylase]. Biotinyl-5'-AMP + Apo-[carboxylase] <=> AMP + Holo-[carboxylase] (R05145, EC 6.3.4.15). Catalysed by BirA family transcriptional regulator, biotin operon repressor / biotin---[acetyl-CoA-carboxylase] ligase: Veis_3175.
(S)-Allantoin <=> (R)(-)-Allantoin (R03925, EC 5.1.99.3). Catalysed by allantoin racemase: Veis_2468.
Urea <=> Urea-1-carboxylate. ATP + Urea + HCO3- <=> ADP + Orthophosphate + Urea-1-carboxylate (R00774, EC 6.3.4.6). Catalysed by urea/guanidine carboxylase: Veis_3792.
Urea-1-carboxylate <=> CO2. Urea-1-carboxylate + H2O <=> 2 CO2 + 2 Ammonia (R00005, EC 3.5.1.54). Catalysed by allophanate hydrolase: Veis_0832.
Urea <=> HCO3-. Urea + 2 H2O <=> HCO3- + 2 Ammonia (R13420, EC 3.5.1.5). Catalysed by urease subunit alpha: Veis_1726; urease subunit beta: Veis_1727; urease subunit gamma: Veis_1729.
HCO3- <=> CO2. HCO3- + H+ <=> CO2 + H2O (R10092, EC 4.2.1.1). Catalysed by carbonic anhydrase: Veis_1332.
Tetrahydrobiopterin <=> 4a-Hydroxytetrahydrobiopterin. L-Phenylalanine + Tetrahydrobiopterin + Oxygen <=> L-Tyrosine + 4a-Hydroxytetrahydrobiopterin (R07211, EC 1.14.16.1). Catalysed by phenylalanine-4-hydroxylase: Veis_2136.
4a-Hydroxytetrahydrobiopterin <=> Dihydrobiopterin. 4a-Hydroxytetrahydrobiopterin <=> Dihydrobiopterin + H2O (R04734, EC 4.2.1.96). Catalysed by 4a-hydroxytetrahydrobiopterin dehydratase: Veis_0322.
Tetrahydrobiopterin <=> 7,8-Dihydrobiopterin. Tetrahydrobiopterin + NADP+ <=> 7,8-Dihydrobiopterin + NADPH + H+ (R11765, EC 1.5.1.3). Catalysed by dihydrofolate reductase: Veis_3173.
O-Acetyl-L-serine <=> S-Sulfo-L-cysteine. O-Acetyl-L-serine + Thiosulfate <=> S-Sulfo-L-cysteine + Acetate (R03132, EC 2.5.1.144). Catalysed by S-sulfo-L-cysteine synthase (O-acetyl-L-serine-dependent): Veis_1026.
Tyramine <=> 4-Hydroxyphenylacetaldehyde. Tyramine + H2O + Oxygen <=> 4-Hydroxyphenylacetaldehyde + Ammonia + Hydrogen peroxide (R02382, EC 1.4.3.4). Catalysed by monoamine oxidase: Veis_0808.
(S)-3-Sulfolactate <=> 3-Sulfopyruvate. (S)-3-Sulfolactate + NAD+ <=> 3-Sulfopyruvate + NADH + H+ (R05693, EC 1.1.1.310). Catalysed by (S)-sulfolactate dehydrogenase: Veis_0891.
(2R)-3-Sulfolactate <=> 3-Sulfopyruvate. (2R)-3-Sulfolactate + NADP+ <=> 3-Sulfopyruvate + NADPH + H+ (R07137, EC 1.1.1.338). Catalysed by (2R)-3-sulfolactate dehydrogenase (NADP+): Veis_0890.
(2R)-3-Sulfolactate <=> Pyruvate. (2R)-3-Sulfolactate <=> Pyruvate + HSO3- (R07633, EC 4.4.1.24). Catalysed by (2R)-sulfolactate sulfo-lyase subunit alpha: Veis_0893; (2R)-sulfolactate sulfo-lyase subunit beta: Veis_0892.
Galactosylceramide <=> Sulfatide. Sulfatide + H2O <=> Galactosylceramide + Sulfate (R04856, EC 3.1.6.1). Catalysed by arylsulfatase: Veis_1030.
2-Hydroxy-5-carboxymethylmuconate semialdehyde <=> 5-Carboxymethyl-2-hydroxymuconate. 2-Hydroxy-5-carboxymethylmuconate semialdehyde + NADP+ + H2O <=> 5-Carboxymethyl-2-hydroxymuconate + NADPH + H+ (R04419, EC 1.1.1.312). Catalysed by 2-hydroxy-4-carboxymuconate semialdehyde hemiacetal dehydrogenase: Veis_0171.
2-Hydroxyhepta-2,4-dienedioate <=> 2,4-Dihydroxyhept-2-enedioate. 2-Hydroxyhepta-2,4-dienedioate + H2O <=> 2,4-Dihydroxyhept-2-enedioate (R06897, EC 4.2.1.-). Catalysed by 2-oxo-hept-3-ene-1,7-dioate hydratase: Veis_2410.
2-Oxohept-3-enedioate <=> 2,4-Dihydroxyhept-2-enedioate. 2-Oxohept-3-enedioate + H2O <=> 2,4-Dihydroxyhept-2-enedioate (R04132, EC 4.2.1.-). Catalysed by 2-oxo-hept-3-ene-1,7-dioate hydratase: Veis_2410.
Formaldehyde <=> Formate. Formaldehyde + NAD+ + H2O <=> Formate + NADH + H+ (R00604, EC 1.2.1.46). Catalysed by glutathione-independent formaldehyde dehydrogenase: Veis_3227.
Formaldehyde <=> S-(Hydroxymethyl)glutathione. Glutathione + Formaldehyde <=> S-(Hydroxymethyl)glutathione (R06982, EC 4.4.1.22). Catalysed by S-(hydroxymethyl)glutathione synthase: Veis_4024.
S-(Hydroxymethyl)glutathione <=> S-Formylglutathione. S-(Hydroxymethyl)glutathione + NAD+ <=> S-Formylglutathione + NADH + H+ (R06983, EC 1.1.1.284). Catalysed by S-(hydroxymethyl)glutathione dehydrogenase / alcohol dehydrogenase: Veis_4025.
S-Formylglutathione <=> Formate. S-Formylglutathione + H2O <=> Formate + Glutathione (R00527, EC 3.1.2.12). Catalysed by S-formylglutathione hydrolase: Veis_4023.
Methylamine <=> N-Methyl-L-glutamate. Methylamine + L-Glutamate <=> Ammonia + N-Methyl-L-glutamate (R01586, EC 2.1.1.21). Catalysed by methylamine---glutamate N-methyltransferase subunit A: Veis_3033; methylamine---glutamate N-methyltransferase subunit B: Veis_3032; methylamine---glutamate N-methyltransferase subunit C: Veis_3031.
D-Galacturonate <=> D-Galactaro-1,5-lactone. D-Galacturonate + NAD+ <=> D-Galactaro-1,5-lactone + NADH + H+ (R10841, EC 1.1.1.203). Catalysed by uronate dehydrogenase: Veis_1238.
Methyl acetate <=> Acetate. Methyl acetate + H2O <=> Acetate + Methanol (R10705, EC 3.1.1.114). Catalysed by methyl acetate hydrolase: Veis_2728.
Molybdoenzyme molybdenum cofactor <=> Guanylyl molybdenum cofactor. Molybdoenzyme molybdenum cofactor + GTP <=> Guanylyl molybdenum cofactor + Diphosphate (R11581, EC 2.7.7.77). Catalysed by molybdenum cofactor guanylyltransferase: Veis_0775.
Molybdoenzyme molybdenum cofactor <=> Cytidylyl molybdenum cofactor. Molybdoenzyme molybdenum cofactor + CTP <=> Cytidylyl molybdenum cofactor + Diphosphate (R11582, EC 2.7.7.76). Catalysed by molybdenum cofactor cytidylyltransferase: Veis_2563.
Dopamine <=> 3,4-Dihydroxyphenylacetaldehyde. Dopamine + H2O + Oxygen <=> 3,4-Dihydroxyphenylacetaldehyde + Ammonia + Hydrogen peroxide (R04300, EC 1.4.3.4). Catalysed by monoamine oxidase: Veis_0808.
3-Methoxytyramine <=> 3-Methoxy-4-hydroxyphenylacetaldehyde. 3-Methoxytyramine + H2O + Oxygen <=> 3-Methoxy-4-hydroxyphenylacetaldehyde + Hydrogen peroxide + Ammonia (R04890, EC 1.4.3.4). Catalysed by monoamine oxidase: Veis_0808.
5-Oxoproline <=> L-Glutamate. ATP + 5-Oxoproline + 2 H2O <=> ADP + Orthophosphate + L-Glutamate (R00251, EC 3.5.2.9). Catalysed by 5-oxoprolinase (ATP-hydrolysing): Veis_2907; 5-oxoprolinase (ATP-hydrolysing) subunit A: Veis_0374, Veis_4577.
Propanoate <=> Propanoyl-CoA. ATP + Propanoate + CoA <=> ADP + Orthophosphate + Propanoyl-CoA (R00920, EC 6.2.1.13). Catalysed by acetate---CoA ligase (ADP-forming): Veis_0829, Veis_1809.
Propanoate <=> Propanoyl-CoA. ATP + Propanoate + CoA <=> AMP + Diphosphate + Propanoyl-CoA (R00925, EC 6.2.1.1, 6.2.1.17). Catalysed by acetyl-CoA synthetase: Veis_3218; propionyl-CoA synthetase: Veis_0263.
Propanoate <=> Propanoyl-CoA. Acetyl-CoA + Propanoate <=> Acetate + Propanoyl-CoA (R00928, EC 2.8.3.1). Catalysed by propionate CoA-transferase: Veis_0883, Veis_3570.
D-Tagatose 1,6-bisphosphate <=> D-Glyceraldehyde 3-phosphate. D-Tagatose 1,6-bisphosphate <=> Glycerone phosphate + D-Glyceraldehyde 3-phosphate (R01069, EC 4.1.2.40). Catalysed by tagatose 1,6-diphosphate aldolase: Veis_0798, Veis_2597; D-tagatose-1,6-bisphosphate aldolase subunit GatZ/KbaZ: Veis_1192.
myo-Inositol 4-phosphate <=> myo-Inositol. myo-Inositol 4-phosphate + H2O <=> myo-Inositol + Orthophosphate (R01186, EC 3.1.3.25). Catalysed by myo-inositol-1(or 4)-monophosphatase: Veis_4248.
Glycerone <=> Glycerol. Glycerol + NAD+ <=> Glycerone + NADH + H+ (R01034, EC 1.1.1.6). Catalysed by glycerol dehydrogenase: Veis_0902, Veis_1883.
4-Aminobutyraldehyde <=> 4-Aminobutanoate. 4-Aminobutyraldehyde + NADP+ + H2O <=> 4-Aminobutanoate + NADPH + H+ (R01986, EC 1.2.1.3). Catalysed by aldehyde dehydrogenase (NAD+): Veis_2689, Veis_3004, Veis_3509, Veis_4500.
4-Aminobutyraldehyde <=> 4-Aminobutanoate. 4-Aminobutyraldehyde + NAD+ + H2O <=> 4-Aminobutanoate + NADH + H+ (R02549, EC 1.2.1.19, 1.2.1.3). Catalysed by aldehyde dehydrogenase (NAD+): Veis_2689, Veis_3004, Veis_3509, Veis_4500; aminobutyraldehyde dehydrogenase: Veis_3304.
Putrescine <=> 4-Aminobutyraldehyde. Putrescine + Pyruvate <=> 4-Aminobutyraldehyde + L-Alanine (R08714, EC 2.6.1.113). Catalysed by putrescine---pyruvate transaminase: Veis_0824.
L-Noradrenaline <=> 3,4-Dihydroxymandelaldehyde. L-Noradrenaline + H2O + Oxygen <=> 3,4-Dihydroxymandelaldehyde + Ammonia + Hydrogen peroxide (R02532, EC 1.4.3.4). Catalysed by monoamine oxidase: Veis_0808.
3,4-Dihydroxymandelaldehyde <=> L-Adrenaline. L-Adrenaline + H2O + Oxygen <=> 3,4-Dihydroxymandelaldehyde + Methylamine + Hydrogen peroxide (R02919, EC 1.4.3.4). Catalysed by monoamine oxidase: Veis_0808.
L-Metanephrine <=> 3-Methoxy-4-hydroxyphenylglycolaldehyde. L-Metanephrine + H2O + Oxygen <=> 3-Methoxy-4-hydroxyphenylglycolaldehyde + Hydrogen peroxide + Methylamine (R04894, EC 1.4.3.4). Catalysed by monoamine oxidase: Veis_0808.
3,4-Dihydroxymandelaldehyde <=> 3,4-Dihydroxyphenylethyleneglycol. 3,4-Dihydroxyphenylethyleneglycol + NAD+ <=> 3,4-Dihydroxymandelaldehyde + NADH + H+ (R04880, EC 1.1.1.1). Catalysed by S-(hydroxymethyl)glutathione dehydrogenase / alcohol dehydrogenase: Veis_4025.
L-Normetanephrine <=> 3-Methoxy-4-hydroxyphenylglycolaldehyde. L-Normetanephrine + H2O + Oxygen <=> 3-Methoxy-4-hydroxyphenylglycolaldehyde + Ammonia + Hydrogen peroxide (R04893, EC 1.4.3.4). Catalysed by monoamine oxidase: Veis_0808.
Creatinine <=> Creatine. Creatinine + H2O <=> Creatine (R01884, EC 3.5.2.10). Catalysed by creatinine amidohydrolase: Veis_0368, Veis_3147, Veis_3897, Veis_4770.
Creatinine <=> N-Methylhydantoin. Creatinine + H2O <=> N-Methylhydantoin + Ammonia (R02922, EC 3.5.4.21). Catalysed by cytosine/creatinine deaminase: Veis_3139, Veis_4430.
N-Methylhydantoin <=> N-Carbamoylsarcosine. ATP + N-Methylhydantoin + 2 H2O <=> ADP + Orthophosphate + N-Carbamoylsarcosine (R03187, EC 3.5.2.14). Catalysed by N-methylhydantoinase A: Veis_1519, Veis_1833, Veis_1913; N-methylhydantoinase B: Veis_1520, Veis_1912.
L-Glutamate 5-semialdehyde <=> L-Glutamate. L-Glutamate 5-semialdehyde + NAD+ + H2O <=> L-Glutamate + NADH + H+ (R00245, EC 1.2.1.88). Catalysed by 1-pyrroline-5-carboxylate dehydrogenase: Veis_4685; RHH-type transcriptional regulator, proline utilization regulon repressor / proline dehydrogenase / delta 1-pyrroline-5-carboxylate dehydrogenase: Veis_4442.
Parapyruvate <=> Pyruvate. Parapyruvate <=> 2 Pyruvate (R00008, EC 4.1.3.17). Catalysed by 4-hydroxy-4-methyl-2-oxoglutarate aldolase: Veis_3988.
D-Tagatose <=> D-Tagatose 6-phosphate. ATP + D-Tagatose <=> ADP + D-Tagatose 6-phosphate (R02927, EC 2.7.1.101). Catalysed by tagatose kinase: Veis_3416.
Galactitol <=> Galactitol 1-phosphate. Galactitol + Protein N(pi)-phospho-L-histidine <=> Galactitol 1-phosphate + Protein histidine (R05570, EC 2.7.1.200). Catalysed by galactitol PTS system EIIA component: Veis_2222; galactitol PTS system EIIB component: Veis_2221; galactitol PTS system EIIC component: Veis_2223.
Arabinan <=> L-Arabinose. Arabinan + H2O <=> Arabinan + L-Arabinose (R01762, EC 3.2.1.55). Catalysed by alpha-L-arabinofuranosidase: Veis_3457.
sn-Glycerol 3-phosphate <=> Glycerone phosphate. sn-Glycerol 3-phosphate + NAD+ <=> Glycerone phosphate + NADH + H+ (R00842, EC 1.1.1.94). Catalysed by glycerol-3-phosphate dehydrogenase (NAD(P)+): Veis_0042.
sn-Glycerol 3-phosphate <=> Glycerone phosphate. sn-Glycerol 3-phosphate + NADP+ <=> Glycerone phosphate + NADPH + H+ (R00844, EC 1.1.1.94). Catalysed by glycerol-3-phosphate dehydrogenase (NAD(P)+): Veis_0042.
sn-Glycerol 3-phosphate <=> Glycerol. ATP + Glycerol <=> ADP + sn-Glycerol 3-phosphate (R00847, EC 2.7.1.30). Catalysed by glycerol kinase: Veis_1680, Veis_2324.
sn-Glycerol 3-phosphate <=> Glycerone phosphate. sn-Glycerol 3-phosphate + FAD <=> Glycerone phosphate + FADH2 (R00848, EC 1.1.5.3). Catalysed by glycerol-3-phosphate dehydrogenase: Veis_1678, Veis_2018.
sn-Glycerol 3-phosphate <=> 1-Acyl-sn-glycerol 3-phosphate. Acyl phosphate + sn-Glycerol 3-phosphate <=> 1-Acyl-sn-glycerol 3-phosphate + Orthophosphate (R12241, EC 2.3.1.275). Catalysed by acyl phosphate:glycerol-3-phosphate acyltransferase: Veis_3467.
Acylglycerone phosphate <=> O-Alkylglycerone phosphate. Acylglycerone phosphate + Long-chain alcohol <=> O-Alkylglycerone phosphate + Long-chain acid anion (R04311, EC 2.5.1.26). Catalysed by alkyldihydroxyacetonephosphate synthase: Veis_1876.
1-Organyl-2-lyso-sn-glycero-3-phosphocholine <=> 1-Radyl-2-acyl-sn-glycero-3-phosphocholine. 1-Radyl-2-acyl-sn-glycero-3-phosphocholine + H2O <=> 1-Organyl-2-lyso-sn-glycero-3-phosphocholine + Carboxylate (R07387, EC 3.1.1.4). Catalysed by phospholipase A1/A2: Veis_0598.
1,2-Diacyl-sn-glycerol <=> Phosphatidate. ATP + 1,2-Diacyl-sn-glycerol <=> ADP + Phosphatidate (R02240, EC 2.7.1.107). Catalysed by diacylglycerol kinase (ATP): Veis_1740.
N-Acetyl-D-glucosamine 6-phosphate <=> D-Glucosamine 6-phosphate. N-Acetyl-D-glucosamine 6-phosphate + H2O <=> D-Glucosamine 6-phosphate + Acetate (R02059, EC 3.5.1.25). Catalysed by N-acetylglucosamine-6-phosphate deacetylase: Veis_1395.
CDP-diacylglycerol <=> Phosphatidylglycerophosphate. CDP-diacylglycerol + sn-Glycerol 3-phosphate <=> CMP + Phosphatidylglycerophosphate (R01801, EC 2.7.8.5). Catalysed by CDP-diacylglycerol---glycerol-3-phosphate 3-phosphatidyltransferase: Veis_2699.
Phosphatidylglycerophosphate <=> Phosphatidylglycerol. Phosphatidylglycerophosphate + H2O <=> Phosphatidylglycerol + Orthophosphate (R02029, EC 3.1.3.27). Catalysed by phosphatidylglycerophosphatase A: Veis_0582.
Cardiolipin <=> Phosphatidylglycerol. 2 Phosphatidylglycerol <=> Cardiolipin + Glycerol (R07390, EC 2.7.8.-). Catalysed by cardiolipin synthase A/B: Veis_1328.
D-Glucose 6-phosphate <=> D-Glucose. ATP + D-Glucose <=> ADP + D-Glucose 6-phosphate (R00299, EC 2.7.1.2). Catalysed by glucokinase: Veis_1783.
D-Glucose 6-phosphate <=> D-Fructose 6-phosphate (R00771, EC 5.3.1.9). Catalysed by glucose-6-phosphate isomerase: Veis_4222; glucose-6-phosphate isomerase, archaeal: Veis_2081.
Glutathione <=> Cys-Gly. Glutathione + H2O <=> Cys-Gly + L-Glutamate (R00494, EC 3.4.19.13). Catalysed by gamma-glutamyltranspeptidase / glutathione hydrolase: Veis_0623, Veis_1932, Veis_3445, Veis_3531, Veis_4194.
Cys-Gly <=> Glycine + L-Cysteine. Cys-Gly + H2O <=> L-Cysteine + Glycine (R00899, EC 3.4.11.1, 3.4.11.2). Catalysed by leucyl aminopeptidase: Veis_4922; aminopeptidase N: Veis_1150.
Glutathione <=> (5-L-Glutamyl)-L-amino acid. Glutathione + L-Amino acid <=> Cys-Gly + (5-L-Glutamyl)-L-amino acid (R01262, EC 2.3.2.2). Catalysed by gamma-glutamyltranspeptidase / glutathione hydrolase: Veis_0623, Veis_1932, Veis_3445, Veis_3531, Veis_4194.
Glutathione <=> R-S-Glutathione. RX + Glutathione <=> Halide + R-S-Glutathione (R03522, EC 2.5.1.18). Catalysed by glutathione S-transferase: Veis_1470, Veis_4930.
R-S-Glutathione <=> R-S-Cysteinylglycine. R-S-Glutathione + H2O <=> R-S-Cysteinylglycine + L-Glutamate (R03916, EC 2.3.2.2). Catalysed by gamma-glutamyltranspeptidase / glutathione hydrolase: Veis_0623, Veis_1932, Veis_3445, Veis_3531, Veis_4194.
R-S-Cysteinylglycine <=> S-Substituted L-cysteine. R-S-Cysteinylglycine + H2O <=> S-Substituted L-cysteine + Glycine (R04951, EC 3.4.11.1, 3.4.11.2). Catalysed by leucyl aminopeptidase: Veis_4922; aminopeptidase N: Veis_1150.
Glutathione disulfide <=> Glutathione. 2 Glutathione + ROOH <=> Glutathione disulfide + H2O + ROH (R12578, EC 1.11.1.27). Catalysed by glutaredoxin/glutathione-dependent peroxiredoxin: Veis_1274.
L-Fuculose 1-phosphate <=> Glycerone phosphate. L-Fuculose 1-phosphate <=> Glycerone phosphate + (S)-Lactaldehyde (R02262, EC 4.1.2.17). Catalysed by L-fuculose-phosphate aldolase: Veis_2019.
L-Fucose <=> L-Fucono-1,5-lactone. L-Fucose + NAD+ <=> L-Fucono-1,5-lactone + NADH + H+ (R08926, EC 1.1.1.122). Catalysed by D-threo-aldose 1-dehydrogenase: Veis_0846.
(2S)-2,3-Dihydroxypropane-1-sulfonate <=> 2-Oxo-3-hydroxypropane-1-sulfonate. (2S)-2,3-Dihydroxypropane-1-sulfonate + NADP+ <=> 2-Oxo-3-hydroxypropane-1-sulfonate + NADPH + H+ (R13574, EC 1.1.1.-). Catalysed by (S)-2,3-Dihydroxypropane-1-sulfonate 2-dehydrogenase: Veis_0770.
(R)-2,3-Dihydroxypropane-1-sulfonate <=> (2R)-3-Sulfolactate. (R)-2,3-Dihydroxypropane-1-sulfonate + 2 NAD+ + H2O <=> (2R)-3-Sulfolactate + 2 NADH + 2 H+ (R09545, EC 1.1.1.308). Catalysed by sulfopropanediol 3-dehydrogenase: Veis_0769.
Nitroalkane <=> Nitrite. Ethylnitronate + Oxygen + Reduced FMN <=> Acetaldehyde + Nitrite + FMN + H2O (R00025, EC 1.13.12.16). Catalysed by nitronate monooxygenase: Veis_2090, Veis_2480.
(R)-Malate <=> Pyruvate. (R)-Malate + NAD+ <=> Pyruvate + CO2 + NADH + H+ (R00215, EC 1.1.1.83). Catalysed by tartrate dehydrogenase/decarboxylase / D-malate dehydrogenase: Veis_2698, Veis_3186.
(R,R)-Tartaric acid <=> Oxaloacetate. (R,R)-Tartaric acid <=> Oxaloacetate + H2O (R00339, EC 4.2.1.32). Catalysed by L(+)-tartrate dehydratase alpha subunit: Veis_2511; L(+)-tartrate dehydratase beta subunit: Veis_2510.
4-Carboxy-4-hydroxy-2-oxoadipate <=> Oxaloacetate. 4-Carboxy-4-hydroxy-2-oxoadipate <=> Oxaloacetate + Pyruvate (R00350, EC 4.1.3.17). Catalysed by 4-hydroxy-4-methyl-2-oxoglutarate aldolase: Veis_3988.
4-Hydroxy-2-oxoglutarate <=> Glyoxylate. 4-Hydroxy-2-oxoglutarate <=> Pyruvate + Glyoxylate (R00470, EC 4.1.3.42). Catalysed by 2-dehydro-3-deoxyphosphogluconate aldolase / (4S)-4-hydroxy-2-oxoglutarate aldolase: Veis_2569.
L-Asparagine <=> L-Aspartate. L-Asparagine + H2O <=> L-Aspartate + Ammonia (R00485, EC 3.5.1.1). Catalysed by L-asparaginase: Veis_4896; L-asparaginase / beta-aspartyl-peptidase: Veis_3898, Veis_4589.
Nitrile <=> Ammonia. Nitrile + 2 H2O <=> Carboxylate + Ammonia (R00540, EC 3.5.5.1). Catalysed by nitrilase: Veis_4206.
L-Asparagine <=> L-Aspartate. ATP + L-Aspartate + L-Glutamine + H2O <=> AMP + Diphosphate + L-Asparagine + L-Glutamate (R00578, EC 6.3.5.4). Catalysed by asparagine synthase (glutamine-hydrolysing): Veis_4847.
ITP <=> IMP. ITP + H2O <=> IMP + Diphosphate (R00720, EC 3.6.1.66). Catalysed by XTP/dITP diphosphohydrolase: Veis_4156.
ITP <=> IDP. ATP + IDP <=> ADP + ITP (R00722, EC 2.7.4.6). Catalysed by nucleoside-diphosphate kinase: Veis_0084.
Ethanol <=> Acetaldehyde. Ethanol + NAD+ <=> Acetaldehyde + NADH + H+ (R00754, EC 1.1.1.1). Catalysed by S-(hydroxymethyl)glutathione dehydrogenase / alcohol dehydrogenase: Veis_4025.
Mannitol <=> D-Fructose. Mannitol + NAD+ <=> D-Fructose + NADH + H+ (R00868, EC 1.1.1.11). Catalysed by D-arabinitol 4-dehydrogenase: Veis_3167.
D-Sorbitol <=> D-Fructose. D-Sorbitol + NAD+ <=> D-Fructose + NADH + H+ (R00875, EC 1.1.1.14). Catalysed by L-iditol 2-dehydrogenase: Veis_2683.
D-Ribose <=> D-Ribose 5-phosphate. ATP + D-Ribose <=> ADP + D-Ribose 5-phosphate (R01051, EC 2.7.1.15). Catalysed by ribokinase: Veis_1475, Veis_2130.
Butanal <=> Butanoyl-CoA. Butanal + CoA + NAD+ <=> Butanoyl-CoA + NADH + H+ (R01172, EC 1.2.1.10, 1.2.1.87). Catalysed by acetaldehyde dehydrogenase (acetylating): Veis_0660; acetaldehyde/propanal dehydrogenase: Veis_2782.
O-Acetyl-L-homoserine <=> L-Homocysteine. O-Acetyl-L-homoserine + Hydrogen sulfide <=> L-Homocysteine + Acetate (R01287, EC 2.5.1.49). Catalysed by O-acetylhomoserine (thiol)-lyase: Veis_0265, Veis_3780.
Phenyllactate <=> Phenylpyruvate. Phenyllactate + NAD+ <=> Phenylpyruvate + NADH + H+ (R01370, EC 1.1.1.237). Catalysed by hydroxycarboxylate dehydrogenase B: Veis_1530.
Phenyllactate <=> Phenylpyruvate. Phenyllactate + NADP+ <=> Phenylpyruvate + NADPH + H+ (R01371, EC 1.1.1.237). Catalysed by hydroxycarboxylate dehydrogenase B: Veis_1530.
Acyl-[acyl-carrier protein] <=> trans-2,3-Dehydroacyl-[acyl-carrier protein]. Acyl-[acyl-carrier protein] + NADP+ <=> trans-2,3-Dehydroacyl-[acyl-carrier protein] + NADPH + H+ (R01404, EC 1.3.1.10, 1.3.1.104). Catalysed by enoyl-[acyl-carrier protein] reductase I: Veis_3815; enoyl-[acyl-carrier protein] reductase III: Veis_2543.
5-Methylcytosine <=> Thymine. 5-Methylcytosine + H2O <=> Thymine + Ammonia (R01411, EC 3.5.4.1). Catalysed by cytosine/creatinine deaminase: Veis_3139, Veis_4430.
D-Xylose <=> D-Xylonolactone. D-Xylose + NAD+ <=> D-Xylonolactone + NADH + H+ (R01429, EC 1.1.1.175). Catalysed by D-xylose 1-dehydrogenase: Veis_0735, Veis_0941.
D-Xylonate <=> 2-Dehydro-3-deoxy-D-xylonate. D-Xylonate <=> 2-Dehydro-3-deoxy-D-xylonate + H2O (R02429, EC 4.2.1.82). Catalysed by xylonate dehydratase: Veis_0940.
Cob(I)alamin <=> Cobamide coenzyme. ATP + Cob(I)alamin <=> Triphosphate + Cobamide coenzyme (R01492, EC 2.5.1.17). Catalysed by cob(I)alamin adenosyltransferase: Veis_4777.
Deoxycytidine <=> dCMP. dCMP + H2O <=> Deoxycytidine + Orthophosphate (R01664, EC 3.1.3.5). Catalysed by 5'-nucleotidase: Veis_1630; 5'/3'-nucleotidase: Veis_0090.
Pyridoxal <=> Pyridoxamine. Pyridoxamine + H2O + Oxygen <=> Pyridoxal + Ammonia + Hydrogen peroxide (R01710, EC 1.4.3.5). Catalysed by pyridoxamine 5'-phosphate oxidase: Veis_2564.
Pyridoxal <=> Pyridoxine. Pyridoxine + Oxygen <=> Pyridoxal + Hydrogen peroxide (R01711, EC 1.4.3.5). Catalysed by pyridoxamine 5'-phosphate oxidase: Veis_2564.
(R)-S-Lactoylglutathione <=> (R)-Lactate. (R)-S-Lactoylglutathione + H2O <=> Glutathione + (R)-Lactate (R01736, EC 3.1.2.6). Catalysed by hydroxyacylglutathione hydrolase: Veis_0591.
2-Keto-D-gluconic acid <=> D-Gluconic acid. D-Gluconic acid + NADP+ <=> 2-Keto-D-gluconic acid + NADPH + H+ (R01739, EC 1.1.1.215). Catalysed by glyoxylate/hydroxypyruvate/2-ketogluconate reductase: Veis_2069.
2-Keto-D-gluconic acid <=> D-Gluconic acid. D-Gluconic acid + FAD <=> 2-Keto-D-gluconic acid + FADH2 (R01741, EC 1.1.99.3). Catalysed by gluconate 2-dehydrogenase alpha chain: Veis_1598; gluconate 2-dehydrogenase gamma chain: Veis_1597.
O-Acetyl-L-homoserine <=> L-Homoserine. Acetyl-CoA + L-Homoserine <=> CoA + O-Acetyl-L-homoserine (R01776, EC 2.3.1.31). Catalysed by homoserine O-acetyltransferase/O-succinyltransferase: Veis_0147.
O-Acetyl-L-homoserine <=> L-Homocysteine. O-Acetyl-L-homoserine + Thiosulfate + Thioredoxin + H+ <=> L-Homocysteine + Sulfite + Thioredoxin disulfide + Acetate (R02026). Catalysed by O-acetylhomoserine (thiol)-lyase: Veis_0265, Veis_3780.
Imidazole-4-acetaldehyde <=> Imidazole-4-acetate. Imidazole-4-acetaldehyde + NAD+ + H2O <=> Imidazole-4-acetate + NADH + H+ (R04065, EC 1.2.1.3). Catalysed by aldehyde dehydrogenase (NAD+): Veis_2689, Veis_3004, Veis_3509, Veis_4500.
N-Methylhistamine <=> Methylimidazole acetaldehyde. N-Methylhistamine + H2O + Oxygen <=> Methylimidazole acetaldehyde + Ammonia + Hydrogen peroxide (R04674, EC 1.4.3.4). Catalysed by monoamine oxidase: Veis_0808.
(S)-Lactaldehyde <=> (S)-Lactate. (S)-Lactaldehyde + NAD+ + H2O <=> (S)-Lactate + NADH + H+ (R01446, EC 1.2.1.22). Catalysed by lactaldehyde dehydrogenase / glycolaldehyde dehydrogenase: Veis_4949.
(S)-Lactaldehyde <=> Methylglyoxal. (S)-Lactaldehyde + NAD+ <=> Methylglyoxal + NADH + H+ (R10715, EC 1.1.1.6). Catalysed by glycerol dehydrogenase: Veis_0902, Veis_1883.
Arachidonate <=> Phosphatidylcholine. Phosphatidylcholine + H2O <=> 1-Acyl-sn-glycero-3-phosphocholine + Arachidonate (R01317, EC 3.1.1.4). Catalysed by phospholipase A1/A2: Veis_0598.
Nicotinamide-beta-riboside <=> Nicotinamide D-ribonucleotide. Nicotinamide D-ribonucleotide + H2O <=> Nicotinamide-beta-riboside + Orthophosphate (R02323, EC 3.1.3.5). Catalysed by 5'-nucleotidase: Veis_1630; 5'/3'-nucleotidase: Veis_0090.
Nicotinamide D-ribonucleotide <=> NAD+. ATP + Nicotinamide D-ribonucleotide <=> Diphosphate + NAD+ (R00137, EC 2.7.7.1). Catalysed by bifunctional NMN adenylyltransferase/nudix hydrolase: Veis_4845.
Nicotinamide D-ribonucleotide <=> Nicotinate D-ribonucleotide. Nicotinamide D-ribonucleotide + H2O <=> Nicotinate D-ribonucleotide + Ammonia (R02322, EC 3.5.1.42). Catalysed by nicotinamide-nucleotide amidase: Veis_0581.
L-Rhamnose <=> L-Rhamnulose (R02437, EC 5.3.1.14). Catalysed by L-rhamnose isomerase / sugar isomerase: Veis_2116.
L-Rhamnonate <=> 2-Dehydro-3-deoxy-L-rhamnonate. L-Rhamnonate <=> 2-Dehydro-3-deoxy-L-rhamnonate + H2O (R03774, EC 4.2.1.90). Catalysed by L-rhamnonate dehydratase: Veis_0636.
2-Dehydro-3-deoxy-L-rhamnonate <=> 2,4-Diketo-3-deoxy-L-fuconate. 2-Dehydro-3-deoxy-L-rhamnonate + NAD+ <=> 2,4-Diketo-3-deoxy-L-fuconate + NADH + H+ (R11339, EC 1.1.1.401). Catalysed by 2-dehydro-3-deoxy-L-rhamnonate dehydrogenase (NAD+): Veis_0638.
2,4-Diketo-3-deoxy-L-fuconate <=> (S)-Lactate. 2,4-Diketo-3-deoxy-L-fuconate + H2O <=> (S)-Lactate + Pyruvate (R10691, EC 3.7.1.26). Catalysed by 2,4-didehydro-3-deoxy-L-rhamnonate hydrolase: Veis_1085.

The pathway described above: Metabolic pathways - Verminephrobacter eiseniae
KEGG pathway vei01100
